De Novo Triacylglycerol Biosynthesis TG(22:1(13Z)/16:1(9Z)/20:2(11Z,14Z)) (SMP0161718, PW163387)

Organism: Bos taurus
Category: Metabolite Pathway / Metabolic
Propagated by homology from SMP0036835

Summary:
A triglyceride (TG, triacylglycerol, TAG, or triacylglyceride) is an ester derived from glycerol and three fatty acids. Triglycerides are the main constituents of body fat in humans and other animals, as well as vegetable fat. They are also present in the blood to enable the bidirectional transference of adipose fat and blood glucose from the liver, and are a major component of human skin oils. (Wikipedia) De novo biosynthesis of triglycerides is also known as the phosphatidic acid pathway, and it is mainly associated with the liver and adipose tissue. All membrane-localized enzymes are coloured dark green in the image. First, dihydroxyacetone phosphate (or glycerone phosphate) from glycolysis is used by the cytosolic enzyme glycerol-3-phosphate dehydrogenase [NAD(+)] to synthesize sn-glycerol 3-phosphate. Second, the mitochondrial outer membrane enzyme glycerol-3-phosphate acyltransferase esterifies an acyl-group to the sn-1 position of sn-glycerol 3-phosphate to form 1-acyl-sn-glycerol 3-phosphate (lysophosphatidic acid or LPA). The next three steps are localized to the endoplasmic reticulum membrane. The enzyme 1-acyl-sn-glycerol-3-phosphate acyltransferase converts LPA into phosphatidic acid (1,2-diacyl-sn-glycerol 3-phosphate) by esterifying an acyl-group to the sn-2 position of the glycerol backbone. Next, magnesium-dependent phosphatidate phosphatase catalyzes the conversion of phosphatidic acid into diacylglycerol. Last, the enzyme diacylglycerol O-acyltransferase synthesizes triacylglycerol from diacylglycerol and a fatty acyl-CoA.

Proteins:
Glycerol-3-phosphate dehydrogenase [NAD(+)], cytoplasmic (GPD1, Q5EA88)

Metabolites:
Coenzyme A; DG(22:1(13Z)/16:1(9Z)/0:0); Dihydroxyacetone phosphate; Eicosadienoyl-CoA; Erucoyl-CoA; Glycerol 3-phosphate; Hydrogen Ion; LysoPA(22:1(13Z)/0:0); NAD; NADH; PA(22:1(13Z)/16:1(9Z)); Palmitoleyl-CoA; Phosphate; TG(22:1(13Z)/16:1(9Z)/20:2(11Z,14Z)); Water

Reactions among these elements:
1. Dihydroxyacetone phosphate + NADH => Glycerol 3-phosphate + NAD; catalysed by Glycerol-3-phosphate dehydrogenase [NAD(+)], cytoplasmic (GPD1)
2. Erucoyl-CoA + Glycerol 3-phosphate => Coenzyme A + LysoPA(22:1(13Z)/0:0); catalysed by Glycerol-3-phosphate acyltransferase (GNPAT)
3. LysoPA(22:1(13Z)/0:0) + Palmitoleyl-CoA => Coenzyme A + PA(22:1(13Z)/16:1(9Z)); catalysed by 1-Acyl-sn-glycerol-3-phosphate acyltransferase
4. PA(22:1(13Z)/16:1(9Z)) + Water => DG(22:1(13Z)/16:1(9Z)/0:0) + Phosphate; catalysed by Phosphatidate phosphatase
5. DG(22:1(13Z)/16:1(9Z)/0:0) + Eicosadienoyl-CoA => TG(22:1(13Z)/16:1(9Z)/20:2(11Z,14Z)) + Coenzyme A; catalysed by Diacylglycerol O-acyltransferase

References:
PMID 16305752, PMID 16276094, PMID 11860120, PMID 19393038, PMID 11827942, PMID 12077321